P3_A8 (Mvgnu/glyclact): Aromatic Compounds Degradation, Toluene Pathway
Organism: an organism or community that the file does not name
14 reactions and 1 gene.
The model file names no subsystems; reactions are grouped by the subsystem or pathway that their identifiers have in BiGG, VMH, KEGG or MetaCyc, so a group may be only a fragment of its pathway.

- 2-Hydroxymuconate semialdehyde + H2O + NAD+ => 2-Hydroxymuconate + 3 H+ + NADH in the cytosol. 2 Hydroxymuconate semialdehyde (EC 1.2.1.85), no gene assigned. Rhea 34219, 34220; KEGG R02762; MetaNetX MNXR126712.
- 2-Hydroxymuconate <=> 4-oxalocrotonate in the cytosol. 4 oxalocrotonate tautomerase (EC 5.3.2.6), encoded by LAMEPOGC_03106. Rhea 32211, 32212; KEGG R03966; MetaNetX MNXR126540.
- H+ + 4-oxalocrotonate => CO2 + 2-Oxopent-4-enoate in the cytosol. 4 oxalocrotonate decarboxylase, no gene assigned. MetaNetX MNXR126192.
- H+ + NADH + O2 + P-methyltoluene => 4-methylbenzyl alcohol + H2O + NAD+ in the cytosol. Toluene monooxygenase  pWW0 (EC 1.14.13.-), no gene assigned. KEGG R05288; MetaNetX MNXR103354.
- 4-methylbenzyl alcohol + NAD+ => P-methylbenzaldehyde + H+ + NADH in the cytosol. Benzyl alcohol dehydrogenase (EC 1.1.1.21, 1.1.1.90), no gene assigned. KEGG R05282; MetaNetX MNXR95030.
- P-methylbenzaldehyde + H2O + NAD+ => 2 H+ + NADH + P-toluate in the cytosol. Benzaldehyde dehydrogenase (EC 1.2.1.28, 1.2.1.3, 1.2.1.7), no gene assigned. MetaNetX MNXR95031.
- H+ + NADH + O2 + P-toluate => Cis-1,2-Dihydroxy-4-methylcyclohexa-3,5-diene-1-carboxylate + NAD+ in the cytosol. Benzoate 1 2 dioxygenase (EC 1.14.12.-, 1.14.12.10), no gene assigned. KEGG R05290; MetaNetX MNXR103333.
- Cis-1,2-Dihydroxy-4-methylcyclohexa-3,5-diene-1-carboxylate + NAD+ => 4-Methylcatechol + CO2 + NADH in the cytosol. 1 2 dihydrodihydroxybenzoate dehydrogenase (EC 1.3.1.67), no gene assigned. Rhea 24228, 24229; KEGG R05292; MetaNetX MNXR97355.
- 4-Methylcatechol + O2 => H+ + 2-Hydroxy-5-methyl-cis,cis-muconic semialdehyde in the cytosol. Catechol 2 3 dioxygenase (EC 1.13.11.2), no gene assigned. KEGG R05295; MetaNetX MNXR95032.
- H2O + 2-Hydroxy-5-methyl-cis,cis-muconic semialdehyde + NAD+ => 2 H+ + 2-Hydroxy-5-methyl-cis,cis-muconate + NADH in the cytosol. 2 Hydroxymuconate semialdehyde (EC 1.2.1.32, 1.2.1.85), no gene assigned. KEGG R05353; MetaNetX MNXR100670.
- 2-Hydroxy-5-methyl-cis,cis-muconate <=> 2-oxo-5-methyl-cis-muconate in the cytosol. 4 oxalocrotonate tautomerase  pXylene (EC 5.3.2.6), encoded by LAMEPOGC_03106. KEGG R05389; MetaNetX MNXR95048.
- 2-oxo-5-methyl-cis-muconate + H+ => 2-Hydroxy-cis-hex-2,4-dienoate + CO2 in the cytosol. 4 oxalocrotonate decarboxylase p xylene (EC 4.1.1.77), no gene assigned. KEGG R05374; MetaNetX MNXR137953.
- 2-Hydroxy-cis-hex-2,4-dienoate + H2O => 4-Hydroxy-2-oxohexanoic acid in the cytosol. 2 oxopent 4 enoate hydratase p xylene (EC 4.2.1.132, 4.2.1.80), no gene assigned. KEGG R05864; MetaNetX MNXR138673.
- 4-Hydroxy-2-oxohexanoic acid => Propanal + Pyruvate in the cytosol. 4-hydroxy-2-oxopentanoate aldolase(p-xylene) (EC 4.1.2.n4, 4.1.3.39, 4.1.3.43), no gene assigned. KEGG R05298; MetaNetX MNXR100680.